A KEGG organism pathway
Organism: rtea
The steps and any description are KEGG's general ones. This genome's genes are matched to them by orthology.

Reactions
- 3-Hydroxy-L-kynurenine => 3-Hydroxyanthranilate. 3-Hydroxy-L-kynurenine + H2O <=> 3-Hydroxyanthranilate + L-Alanine (R02668, EC 3.7.1.3). Catalysed by kynureninase: HK414_19465.
- 3-Hydroxyanthranilate => 2-Amino-3-carboxymuconate semialdehyde. 3-Hydroxyanthranilate + Oxygen <=> 2-Amino-3-carboxymuconate semialdehyde (R02665, EC 1.13.11.6). Catalysed by 3-hydroxyanthranilate 3,4-dioxygenase: HK414_06910, HK414_26200.
- 2-Amino-3-carboxymuconate semialdehyde => 2-Aminomuconate semialdehyde. 2-Amino-3-carboxymuconate semialdehyde <=> 2-Aminomuconate semialdehyde + CO2 (R04323, EC 4.1.1.45). Catalysed by aminocarboxymuconate-semialdehyde decarboxylase: HK414_07495.
- L-Formylkynurenine => Formylanthranilate. L-Formylkynurenine + H2O <=> Formylanthranilate + L-Alanine (R03936, EC 3.7.1.3). Catalysed by kynureninase: HK414_19465.
- L-Kynurenine => Anthranilate. L-Kynurenine + H2O <=> Anthranilate + L-Alanine (R00987, EC 3.7.1.3). Catalysed by kynureninase: HK414_19465.
- Crotonoyl-CoA => (S)-3-Hydroxybutanoyl-CoA. (S)-3-Hydroxybutanoyl-CoA <=> Crotonoyl-CoA + H2O (R03026, EC 4.2.1.17). Catalysed by enoyl-CoA hydratase: HK414_03685; 3-hydroxyacyl-CoA dehydrogenase / enoyl-CoA hydratase / 3-hydroxybutyryl-CoA epimerase: HK414_22340.
- (S)-3-Hydroxybutanoyl-CoA => Acetoacetyl-CoA. (S)-3-Hydroxybutanoyl-CoA + NAD+ <=> Acetoacetyl-CoA + NADH + H+ (R01975, EC 1.1.1.35). Catalysed by 3-hydroxyacyl-CoA dehydrogenase / enoyl-CoA hydratase / 3-hydroxybutyryl-CoA epimerase: HK414_22340.
- Acetoacetyl-CoA => Acetyl-CoA. 2 Acetyl-CoA <=> CoA + Acetoacetyl-CoA (R00238, EC 2.3.1.9). Catalysed by acetyl-CoA C-acetyltransferase: HK414_22395.

This pathway is Tryptophan metabolism - rtea.
KEGG pathway rtea00380
Class: Metabolism > Amino acid metabolism
